AGORA2 Enterococcus faecalis Merz192: Arginine and proline metabolism
Organism: Enterococcus faecalis Merz192
15 reactions and 21 genes.

1. 5-deoxyadenosine nuclosidase (5DOAN)
   5-Deoxyadenosine + H2O -> 5-deoxyribose + Adenine  (cytosol)

2. Adenosylmethionine Decarboxylase (ADMDC), EC 4.1.1.50
   S-Adenosyl-L-methionine + H+ -> S-Adenosylmethioninamine + CO2  (cytosol)

3. Agmantine deiminase (AGMD), EC 3.5.3.12
   agmatinium(2+) + H2O -> N-Carbamoylputrescine + Ammonium  (cytosol)
   Genes: WU5_RS09435

4. Arginine deiminase (ARGDA), EC 3.5.3.6
   L-arginine + H2O -> L-citrulline + Ammonium  (cytosol)
   Genes: WU5_RS04300

5. Carbamate kinase (CBMKr), EC 2.7.2.2
   ATP + CO2 + Ammonium <-> ADP + Carbamoyl phosphate + 2 H+  (cytosol)
   Genes: WU5_RS17155 or WU5_RS09440 or WU5_RS04310 or WU5_RS07805

6. L-Erythro-4-Hydroxyglutamate:2-Oxoglutarate Aminotransferase (EHGLAT), EC 2.6.1.1
   2-Oxoglutarate + erythro-4-hydroxy-L-glutamate(1-) -> 4-hydroxy-2-oxoglutarate(2-) + L-glutamate  (cytosol)
   Genes: WU5_RS16400 or WU5_RS10160 or WU5_RS04355

7. 2-dehydro-3-deoxy-phosphogluconate aldolase (DDPGA), EC 4.1.2.14
   4-hydroxy-2-oxoglutarate(2-) <-> glyoxylate + Pyruvate  (cytosol)
   Genes: (WU5_RS08590 or WU5_RS07980 or WU5_RS06525) and (WU5_RS06525 or WU5_RS08590 or WU5_RS07980)

8. glutamate 5-kinase (GLU5K), EC 2.7.2.11
   ATP + L-glutamate -> ADP + L-Glutamate 5-phosphate  (cytosol)
   Genes: 1169248.3.79.peg

9. Glutamate-5-semialdehyde dehydrogenase, reversible (G5SDr), EC 1.2.1.41
   L-Glutamate 5-phosphate + H+ + NADPH <-> L-Glutamate 5-semialdehyde + NADP+ + phosphate  (cytosol)
   Genes: 1169248.3.78.peg

10. ornithine transacetylase (ORNTAC), EC 2.3.1.35
   N(2)-acetyl-L-ornithine + L-glutamate <-> N-acetyl-L-glutamate(2-) + Ornithine  (cytosol)
   Genes: 1169248.3.2185_17.peg or 1169248.3.2814_17.peg

11. ornithine cyclodeaminase (ORNCD), EC 4.3.1.12
   Ornithine -> Ammonium + L-proline  (cytosol)
   Genes: 1169248.3.154.peg or 1169248.3.539.peg

12. L-ProlineNADP+ 5-oxidoreductase (P5CRyr), EC 1.5.1.2
   NADP+ + L-proline <-> 1-Pyrroline-5-carboxylate + 2 H+ + NADPH  (cytosol)
   Genes: WU5_RS10490 or WU5_RS16650

13. L-ProlineNAD+ 5-Oxidoreductase (PRO1x), EC 1.5.1.2, 1.5.99.8
   NAD+ + L-proline -> 1-Pyrroline-5-carboxylate + 2 H+ + NADH  (cytosol)
   Genes: WU5_RS10490 or WU5_RS16650

14. ornithine transaminase (ORNTA), EC 2.6.1.13
   2-Oxoglutarate + Ornithine -> L-Glutamate 5-semialdehyde + L-glutamate  (cytosol)

15. methylthioadenosine nucleosidase (MTAN), EC 3.2.2.16
   5-Methylthioadenosine + H2O -> 5-Methylthio-D-ribose + Adenine  (cytosol)
   Genes: WU5_RS17715 and WU5_RS17715